198214.7 (emmamglass/ProbioticsAndWomensHealth): Lipopolysaccharide biosynthesis
Organism: Shigella flexneri 2a str. 301
20 reactions and 24 genes.
The model file names no subsystems; reactions are grouped by the subsystem or pathway that their identifiers have in BiGG, VMH, KEGG or MetaCyc, so a group may be only a fragment of its pathway.
Identifiers like eoi:ECO111_0556 are KEGG genes, often of other species, which seem to stand in for this genome's matching genes.

- UDP-2,3-bis(3-hydroxytetradecanoyl)glucosamine + H2O -> Lipid X + 2 H+ + UMP in the cytosol. Udp-2,3-Diacylglucosamine Pyrophosphatase (EC 3.6.1.54), encoded by eoi:ECO111_0556.
- UDP-2,3-bis(3-hydroxytetradecanoyl)glucosamine + Lipid X <-> Lipid A disaccharide + UDP in the cytosol. Udp-2,3-Bis(3-Hydroxytetradecanoyl)Glucosamine:2,3-Bis-(3-Hydroxytetradecanoyl)-Alpha-D-Glucosaminyl-1-Phosphate 2,3-Bis(3-Hydroxytetradecanoyl)-Glucosaminyltransferase (EC 2.4.1.182), encoded by sfl:SF0172.
- ATP + Lipid A disaccharide <-> ADP + H+ + Lipid IV(A) in the cytosol. Lipid-A 4'-Kinase (EC 2.7.1.130), encoded by eoi:ECO111_0983 or nco:AAW31_10885.
- Lipid IV(A) + CMP-KDO <-> KDO-lipid IV(A) + CMP + H+ in the cytosol. Cmp-3-Deoxy-D-Manno-Oct-2-Ulosonate:Lipid Iva 3-Deoxy-D-Manno-Oct-2-Ulosonate Transferase (EC 2.4.99.12), encoded by hhl:Halha_2401 or hor:Hore_18890 or sfn:SFy_5236.
- KDO-lipid IV(A) + CMP-KDO <-> kdo2-lipid iva + CMP + H+ in the cytosol. Cmp-3-Deoxy-D-Manno-Oct-2-Ulosonate:(Kdo)-Lipid Iva 3-Deoxy-D-Manno-Oct-2-Ulosonate Transferase (EC 2.4.99.13), encoded by hhl:Halha_2401 or hor:Hore_18890 or sfn:SFy_5236.
- kdo2-lipid iva + Dodecanoyl-ACP <-> Lauroyl-KDO2-lipid IV(A) + ACP in the cytosol. LAUROYLACYLTRAN-RXN (EC 2.3.1.-, 2.3.1.241), encoded by sfl:SF1061 or gqu:AWC35_01185.
- kdo2-lipid a + ACP <-> Lauroyl-KDO2-lipid IV(A) + Myristoyl-ACP in the cytosol. Endotoxin Synthesis (myristoyl transferase) (EC 2.3.1.-), encoded by sfl:CP0238 or sfl:SF1865 or btrh:F543_17070.
- UDP-N-acetylglucosamine + H+ + HMA <-> UDP-3-O-(beta-hydroxymyristoyl)-N-acetylglucosamine + ACP in the cytosol. (R)-3-Hydroxytetradecanoly-[Acyl-Carrier-Protein]:Udp-N-Acetyl-Glucosamine 3-O-(3-Hydroxytetradecanoyl)Transferase (EC 2.3.1.129), encoded by eco:b0181.
- H2O + UDP-3-O-(beta-hydroxymyristoyl)-N-acetylglucosamine <-> Acetate + UDP-3-O-(beta-hydroxymyristoyl)-D-glucosamine in the cytosol. LpxC deacetylase (EC 3.5.1.108), encoded by eco:b0096.
- UDP-2,3-bis(3-hydroxytetradecanoyl)glucosamine + ACP <-> UDP-3-O-(beta-hydroxymyristoyl)-D-glucosamine + HMA in the cytosol. (3R)-3-Hydroxymyristoyl-[Acyl-Carrier Protein]:Udp-3-O-[(3R)-3-Hydroxymyristoyl]-Alpha-D-Glucosamine N-Acetyltransferase (EC 2.3.1.191), encoded by ece:Z0191.
- Sedoheptulose7-phosphate <-> D-Glycero-D-manno-heptose7-phosphate in the cytosol. sedoheptulose 7-phosphate isomerase (EC 5.3.1.28), encoded by adi:B5T_03502 or eco:b0222.
- ATP + D-Glycero-D-manno-heptose7-phosphate <-> D-Glycero-D-manno-heptose1-7-bisphosphate + ADP + H+ in the cytosol. D-glycero-D-manno-heptose 7-phosphate kinase (EC 2.7.1.167), encoded by sfl:SF3093.
- H2O + D-Glycero-D-manno-heptose1-7-bisphosphate <-> Phosphate + D-Glycero-D-manno-heptose1-phosphate in the cytosol. D-Glycero-Beta-D-Manno-Heptose 1,7-Bisphosphate 7-Phosphohydrolase (EC 3.1.3.82), encoded by eco:b0200.
- D-Glycero-D-manno-heptose1-phosphate + ATP -> ADP-D-glycero-D-manno-heptose + PPi in the cytosol. D-glycero-D-manno-hepose 1-phosphate adenyltransferase (EC 2.7.7.70), encoded by sfl:SF3093.
- ADP-D-glycero-D-manno-heptose <-> ADP-L-glycero-D-manno-heptose in the cytosol. ADP-D-glycero-D-manno-heptose 6-epimerase (EC 5.1.3.20), encoded by ecoo:ECRM13514_4610.
- Sedoheptulose7-phosphate <-> (5R)-5-[(1R)-1-hydroxy-2-(phosphonatooxy)ethyl]-alpha-D-lyxopyranose in the cytosol. D-glycero-alpha-D-manno-heptose 7-phosphate aldose-ketose-isomerase (EC 5.3.1.28), encoded by adi:B5T_03502 or eco:b0222.
- H2O + Phosphoenolpyruvate + D-Arabinose5-phosphate -> Phosphate + 3-Deoxy-D-manno-octulosonate8-phosphate in the cytosol. 2-Dehydro-3-deoxy-D-octonate-8-phosphate (EC 2.5.1.55, 4.1.2.16), encoded by eco:b1215.
- 3-Deoxy-D-manno-octulosonate8-phosphate + H2O -> Phosphate + KDO in the cytosol. 3-Deoxy-Manno-Octulosonate-8-Phosphatase (EC 3.1.3.45), encoded by eoi:ECO111_4023 or era:ERE_05920.
- KDO + CTP -> CMP-KDO + PPi + H+ in the cytosol. CTP:3-deoxy-D-manno-octulosonate cytidylyltransferase (EC 2.7.7.38), encoded by sfl:SF0914.
- (5R)-5-[(1R)-1-hydroxy-2-(phosphonatooxy)ethyl]-1-O-phosphonato-alpha-D-lyxopyranose + H2O <-> 1-O-phosphonato-D-glycero-alpha-D-manno-heptopyranose + Phosphate in the cytosol. D-Glycero-Alpha-D-Manno-Heptose 1,7-Bisphosphate 7-Phosphohydrolase (EC 3.1.3.83), encoded by eco:b0200.

Genes: sfl:CP0238, sfl:SF1865, btrh:F543_17070, sfl:SF1061, gqu:AWC35_01185, sfl:SF0914, hhl:Halha_2401, hor:Hore_18890, sfn:SFy_5236, eoi:ECO111_0556, eco:b0181, adi:B5T_03502, eco:b0222, ece:Z0191, eoi:ECO111_4023, era:ERE_05920, sfl:SF0172, eoi:ECO111_0983, nco:AAW31_10885, eco:b1215, sfl:SF3093, ecoo:ECRM13514_4610, eco:b0096, eco:b0200